One subsystem of AGORA2 Escherichia coli E128010, a genome-scale metabolic model of Escherichia coli E128010, version 2.01: 18 reactions and 25 genes.

1. L-aspartate oxidase, EC 1.4.3.16
   L-aspartate + H2O + O2 -> Hydrogen peroxide + Ammonium + Oxaloacetate  (cytosol)
   Genes: WP_001094499.1 or ECE128010_RS03990
   MetaNetX MNXR81763

2. L-aspartate oxidase, EC 1.4.3.16
   L-aspartate + Fumarate -> H+ + Iminoaspartate + Succinate  (cytosol)

3. quinolinate synthase, EC 4.1.99.-
   Dihydroxyacetone phosphate + Iminoaspartate -> 2 H2O + phosphate + quinolinate(2-)  (cytosol)
   Genes: 670894.3.4865.peg
   MetaNetX MNXR84092

4. Nicotinate-Nucleotide Diphosphorylase (Carboxylating), EC 2.4.2.19
   2 H+ + 5-Phospho-alpha-D-ribose 1-diphosphate + quinolinate(2-) -> CO2 + Nicotinate D-ribonucleotide + Diphosphate  (cytosol)
   Genes: 670894.3.3553.peg
   Rhea 12736; KEGG R03348; MetaNetX MNXR101980

5. Nicotinate-Nucleotide Adenylyltransferase, EC 2.7.7.1, 2.7.7.18
   ATP + H+ + Nicotinate D-ribonucleotide -> Deamino-NAD+ + Diphosphate  (cytosol)
   Genes: 670894.3.4746.peg
   Rhea 22863; KEGG R03005; MetaNetX MNXR101978

6. NAD synthase (nh3), EC 6.3.1.5, 6.3.5.1
   ATP + Deamino-NAD+ + Ammonium -> AMP + H+ + NAD+ + Diphosphate  (cytosol)
   Genes: 670894.3.5145.peg
   Rhea 21191; KEGG R00189; MetaNetX MNXR101897

7. Nicotinate-nucleotide dimethylbenzimidazole phosphoribosyltransferase, EC 2.4.2.21
   5,6-Dimethylbenzimidazole + Nicotinate D-ribonucleotide -> N1-(5-Phospho-alpha-D-ribosyl)-5,6-dimethylbenzimidazole + H+ + Nicotinate  (cytosol)
   Genes: WP_001193798.1 or ECE128010_RS15915
   MetaNetX MNXR3837

8. NAPRTase, EC 2.4.2.11
   H+ + Nicotinate + 5-Phospho-alpha-D-ribose 1-diphosphate -> Nicotinate D-ribonucleotide + Diphosphate  (cytosol)
   Genes: ECE128010_RS05740 or WP_001299049.1
   MetaNetX MNXR101910

9. Nicotinate D-Ribonucleotide Phosphohydrolase, EC 3.1.3.-, 3.1.3.5
   H2O + Nicotinate D-ribonucleotide -> Nicotinate D-ribonucleoside + phosphate  (cytosol)
   Genes: ECE128010_RS10010
   Rhea 30938; KEGG R03346; MetaNetX MNXR102027

10. nucleotide phosphatase, EC 2.4.2.1
   H+ + Nicotinate + alpha-D-Ribose 1-phosphate <-> Nicotinate D-ribonucleoside + phosphate  (cytosol)
   Genes: ECE128010_RS21840 or (WP_000224877.1 or WP_000084573.1)
   MetaNetX MNXR3856

11. L-aspartate oxidase, EC 1.4.3.16
   L-aspartate + O2 -> Hydrogen peroxide + H+ + Iminoaspartate  (cytosol)
   Genes: 670894.3.4499.peg
   MetaNetX MNXR81767

12. NAD Kinase, EC 2.7.1.23
   ATP + NAD+ -> ADP + H+ + NADP+  (cytosol)
   Genes: ECE128010_RS03805
   Rhea 18632; KEGG R00104; MetaNetX MNXR101882

13. NAD kinase (dTTP), EC 2.7.1.23
   dTTP + NAD+ -> dTDP + H+ + NADP+  (cytosol)
   Genes: ECE128010_RS03805
   MetaNetX MNXR94325

14. nicotinamide-nucleotide adenylyltransferase, EC 2.7.7.1, 2.7.7.18
   ATP + H+ + NMN -> NAD+ + Diphosphate  (cytosol)
   Genes: ECE128010_RS21805 or ECE128010_RS03010
   Rhea 21363; KEGG R00137; MetaNetX MNXR95841

15. NMN phosphatase, EC 3.1.3.2
   ADP + H+ + NMN -> ATP + N-Ribosylnicotinamide  (cytosol)
   Genes: ECE128010_RS21805 or ECE128010_RS07840
   MetaNetX MNXR4644

16. Purine-Nucleoside Phosphorylase, EC 2.4.2.-, 2.4.2.1
   phosphate + N-Ribosylnicotinamide <-> H+ + Nicotinamide + alpha-D-Ribose 1-phosphate  (cytosol)
   Genes: ECE128010_RS21840 or (WP_000084573.1 or WP_000224877.1)
   KEGG R02294; MetaNetX MNXR103048

17. nicotinamidase, EC 3.5.1.19
   H2O + Nicotinamide -> Nicotinate + Ammonium  (cytosol)
   Genes: ECE128010_RS01305
   MetaNetX MNXR83458

18. NAD(P) transhydrogenase (B-specific), EC 1.6.1.1
   NAD+ + NADPH <-> NADH + NADP+  (cytosol)
   Genes: (WP_001120797.1 or ECE128010_RS13190) or ECE128010_RS22510 or (WP_000014036.1 or ECE128010_RS22505)
   MetaNetX MNXR3771

Genes: WP_001094499.1, ECE128010_RS03990, 670894.3.4499.peg, ECE128010_RS03805, 670894.3.5145.peg, ECE128010_RS05740, WP_001299049.1, ECE128010_RS21805, ECE128010_RS03010, ECE128010_RS07840, ECE128010_RS01305, 670894.3.4746.peg, WP_001193798.1, ECE128010_RS15915, 670894.3.3553.peg, ECE128010_RS21840, WP_000224877.1, WP_000084573.1, ECE128010_RS10010, 670894.3.4865.peg, WP_001120797.1, ECE128010_RS13190, ECE128010_RS22510, WP_000014036.1, ECE128010_RS22505

Subsystem: NAD metabolism